One subsystem of AGORA2 Blautia nov ERR1022294, a genome-scale metabolic model of Blautia nov ERR1022294, version 2.01: 13 reactions and 11 genes.

1. 4-amino-4-deoxychorismate synthase, EC 2.6.1.85
   chorismate + L-glutamine => 4-amino-4-deoxychorismate + L-glutamate  (cytosol)
   Genes: ERR1022294.contigs.RAST.CDS.661

2. dihydrofolate synthase, EC 6.3.2.12
   ATP + Dihydropteroate + L-glutamate => ADP + 7,8-Dihydrofolate + proton + hydrogenphosphate  (cytosol)
   Genes: (ERR1022294.contigs.RAST.CDS.3729 or ERR1022294.contigs.RAST.CDS.2692) and (ERR1022294.contigs.RAST.CDS.2692 or ERR1022294.contigs.RAST.CDS.3729)

3. dihydrofolate reductase, EC 1.5.1.3
   7,8-Dihydrofolate + Nicotinamide adenine dinucleotide phosphate <=> Folate + Nicotinamide adenine dinucleotide phosphate - reduced  (cytosol)
   Genes: ERR1022294.contigs.RAST.CDS.2269

4. Dihydrofolate Reductase, EC 1.5.1.3
   7,8-Dihydrofolate + proton + Nicotinamide adenine dinucleotide phosphate - reduced <=> Nicotinamide adenine dinucleotide phosphate + 5,6,7,8-Tetrahydrofolate  (cytosol)
   Genes: ERR1022294.contigs.RAST.CDS.2269

5. TetrahydrofolateL-glutamate gamma-ligase (ADP-forming), EC 6.3.2.17
   ATP + L-glutamate + 5,6,7,8-Tetrahydrofolate => ADP + proton + hydrogenphosphate + Tetrahydrofolyl-[Glu](2)  (cytosol)
   Genes: (ERR1022294.contigs.RAST.CDS.3729 or ERR1022294.contigs.RAST.CDS.2692) and (ERR1022294.contigs.RAST.CDS.3729 or ERR1022294.contigs.RAST.CDS.2692)

6. Formate-Tetrahydrofolate Ligase, EC 6.3.2.17
   ATP + Formate + 5,6,7,8-Tetrahydrofolate => 10-Formyltetrahydrofolate + ADP + hydrogenphosphate  (cytosol)
   Genes: ERR1022294.contigs.RAST.CDS.2784 or ERR1022294.contigs.RAST.CDS.3937

7. Folylpolyglutamate Synthetase (10Fthf), EC 6.3.2.17
   10-Formyltetrahydrofolate + ATP + 4 L-glutamate => 10-formyltetrahydrofolate-[Glu](5) + ADP + 3 Water + proton + hydrogenphosphate  (cytosol)
   Genes: (ERR1022294.contigs.RAST.CDS.2692 or ERR1022294.contigs.RAST.CDS.3729) and (ERR1022294.contigs.RAST.CDS.2692 or ERR1022294.contigs.RAST.CDS.3729)

8. Methenyltetrahydrofolate Cyclohydrolase, EC 3.5.4.9
   Water + 5,10-Methenyltetrahydrofolate <=> 10-Formyltetrahydrofolate + proton  (cytosol)
   Genes: (ERR1022294.contigs.RAST.CDS.3937 or ERR1022294.contigs.RAST.CDS.2784) or (ERR1022294.contigs.RAST.CDS.3939 and ERR1022294.contigs.RAST.CDS.3939)

9. Meso-diaminopimelate D-dehydrogenase, EC 1.4.1.16
   meso-2,6-Diaminoheptanedioate + Water + Nicotinamide adenine dinucleotide phosphate <=> proton + L-2-Amino-6-oxopimelate + Nicotinamide adenine dinucleotide phosphate - reduced + Ammonium  (cytosol)
   Genes: ERR1022294.contigs.RAST.CDS.3565

10. Formiminotetrahydrofolate Cyclodeaminase (Ec 4.3.1.4), EC 3.2.1.18
   5-Formiminotetrahydrofolate + 2 proton <=> 5,10-Methenyltetrahydrofolate + Ammonium  (cytosol)
   Genes: ERR1022294.contigs.RAST.CDS.3938

11. Methylenetetrahydrofolate Dehydrogenase (NADP), EC 1.5.1.5
   5,10-Methylenetetrahydrofolate + Nicotinamide adenine dinucleotide phosphate <=> 5,10-Methenyltetrahydrofolate + Nicotinamide adenine dinucleotide phosphate - reduced  (cytosol)
   Genes: ERR1022294.contigs.RAST.CDS.3939 and ERR1022294.contigs.RAST.CDS.3939

12. 5-Formethyltetrahydrofolate Cyclo-Ligase, EC 6.3.3.2
   5-formyltetrahydrofolate(2-) + ATP => ADP + 5,10-Methenyltetrahydrofolate + hydrogenphosphate  (cytosol)
   Genes: ERR1022294.contigs.RAST.CDS.1615

13. methylenetetrahydrofolate reductase NADPH2, EC 1.5.1.20
   5-Methyltetrahydrofolate + Nicotinamide adenine dinucleotide phosphate <=> 2 proton + 5,10-Methylenetetrahydrofolate + Nicotinamide adenine dinucleotide phosphate - reduced  (cytosol)
   Genes: ERR1022294.contigs.RAST.CDS.3924

Subsystem: Folate metabolism